target_model_Cluster23_nrps_t1pks_lantipeptide (kaist-sbml/gem): Histidine Metabolism
Organism: an organism or community that the file does not name
13 reactions and 16 genes.

1. phosphoribosylpyrophosphate synthetase (PRPPS), EC 2.7.6.1
   ATP + alpha-D-Ribose 5-phosphate <=> 5-Phospho-alpha-D-ribose 1-diphosphate + H+ + AMP  (cytoplasm)
   Genes: XNR_RS10225

2. ATP phosphoribosyltransferase (ATPPRT), EC 2.4.2.17
   5-Phospho-alpha-D-ribose 1-diphosphate + ATP => 1-(5-Phosphoribosyl)-ATP + Diphosphate  (cytoplasm)
   Genes: XNR_RS26825

3. phosphoribosyl-ATP pyrophosphatase (PRATPP), EC 3.6.1.31
   1-(5-Phosphoribosyl)-ATP + H2O => 1-(5-Phosphoribosyl)-AMP + H+ + Diphosphate  (cytoplasm)
   Genes: XNR_RS26820

4. phosphoribosyl-AMP cyclohydrolase (PRAMPC), EC 3.5.4.19
   H2O + 1-(5-Phosphoribosyl)-AMP => 1-(5-Phosphoribosyl)-5-[(5-phosphoribosylamino)methylideneamino]imidazole-4-carboxamide  (cytoplasm)
   Genes: XNR_RS23940

5. 1-(5-phosphoribosyl)-5-[(5-phosphoribosylamino)methylideneamino)imidazole-4-carboxamide isomerase (irreversible) (PRMICIi)
   1-(5-Phosphoribosyl)-5-[(5-phosphoribosylamino)methylideneamino]imidazole-4-carboxamide => 5-[(5-phospho-1-deoxyribulos-1-ylamino)methylideneamino]-1-(5-phosphoribosyl)imidazole-4-carboxamide  (cytoplasm)
   Genes: XNR_RS23915

6. Imidazole-glycerol-3-phosphate synthase (IG3PS), EC 2.4.2.-, 4.1.3.-, 4.3.2.
   L-Glutamine + 5-[(5-phospho-1-deoxyribulos-1-ylamino)methylideneamino]-1-(5-phosphoribosyl)imidazole-4-carboxamide => 5-Amino-1-(5-Phospho-D-ribosyl)imidazole-4-carboxamide + L-Glutamate + H+ + D-erythro-1-(Imidazol-4-yl)glycerol 3-phosphate  (cytoplasm)
   Genes: XNR_RS23925 and XNR_RS23910

7. imidazoleglycerol-phosphate dehydratase (IGPDH), EC 4.2.1.19
   D-erythro-1-(Imidazol-4-yl)glycerol 3-phosphate => 3-(Imidazol-4-yl)-2-oxopropyl phosphate + H2O  (cytoplasm)
   Genes: XNR_RS23900

8. histidinol-phosphate transaminase (HSTPT), EC 2.6.1.9
   3-(Imidazol-4-yl)-2-oxopropyl phosphate + L-Glutamate => L-Histidinol phosphate + 2-Oxoglutarate  (cytoplasm)
   Genes: XNR_RS24600 or XNR_RS23895 or XNR_RS14570

9. histidinol-phosphatase (HISTP), EC 3.1.3.15
   H2O + L-Histidinol phosphate => L-Histidinol + Phosphate  (cytoplasm)
   Genes: XNR_RS07905

10. histidinol dehydrogenase (HISTD), EC 1.1.1.23
   L-Histidinol + 2 Nicotinamide adenine dinucleotide + H2O => 2 Nicotinamide adenine dinucleotide - reduced + 3 H+ + L-Histidine  (cytoplasm)
   Genes: XNR_RS23890

11. histidase (HISD)
   L-Histidine => Urocanate + Ammonium  (cytoplasm)
   Genes: XNR_RS19945

12. urocanase (URCN), EC 4.2.1.49
   Urocanate + H2O => 4-Imidazolone-5-propanoate  (cytoplasm)
   Genes: XNR_RS12985

13. imidazolonepropionase (IZPN), EC 3.5.2, 3.5.2.7
   H2O + 4-Imidazolone-5-propanoate => H+ + N-Formimidoyl-L-glutamate  (cytoplasm)
   Genes: XNR_RS09760